One subsystem of Model Exported from COBRA Toolbox (emilpaulitz/PCM), a genome-scale metabolic model of an organism or community that the file does not name: 36 reactions and 12 genes.

- L-Threonine → 2-Oxobutanoate + Ammonia in the chloroplast. L-threonine ammonia-lyase (2-oxobutanoate-forming) (EC 4.3.1.19), encoded by ATSus_1_3G18910.
- NADH + 2 H+, proton + 2-Oxobutanoate + CO2, carbon dioxide → D-erythro-3-Methylmalate + NAD+ in the chloroplast. (2R,3S)-3-methylmalate:NAD+ oxidoreductase, encoded by ATSus_1_1G72240.
- D-erythro-3-Methylmalate + NAD+ → NADH + 2 H+, proton + 2-Oxobutanoate + CO2, carbon dioxide in the chloroplast. (2R,3S)-3-methylmalate:NAD+ oxidoreductase (reversible), encoded by ATSus_1_1G72240.
- Pyruvate + ThPP, Thiamine pyrophosphate + H+, proton → 2-(alpha-Hydroxyethyl)thiamine diphosphate + CO2, carbon dioxide in the chloroplast. AL synthase (EC 2.2.1.6, 1.2.4.1), encoded by ATSus_1_3G44540. KEGG R00014.
- Pyruvate + 2-(alpha-Hydroxyethyl)thiamine diphosphate → ThPP, Thiamine pyrophosphate + 2-Acetolactate in the chloroplast. (S)-2-Acetolactate pyruvate-lyase (carboxylating) (reversible) (EC 2.2.1.6), encoded by ATSus_1_3G44540.
- ThPP, Thiamine pyrophosphate + 2-Acetolactate → Pyruvate + 2-(alpha-Hydroxyethyl)thiamine diphosphate in the chloroplast. (S)-2-Acetolactate pyruvate-lyase (carboxylating) (EC 2.2.1.6), encoded by ATSus_1_3G44540.
- 2 Pyruvate + H+, proton → 2-Acetolactate + CO2, carbon dioxide in the chloroplast. pyruvate:pyruvate acetaldehydetransferase (decarboxylating); (EC 2.2.1.6), encoded by ATSus_1_3G44540.
- H2O, water + Pyruvate + [FA0705] CoA 2:0 [Acetyl coenzyme A] + H+, proton → (R)-2-Methylmalate + CoA in the chloroplast. rxn05109, no gene assigned. Evidence and GPR from Uniprot or BRENDA
- (R)-2-Methylmalate → H2O, water + 2-Methylmaleate in the chloroplast. (R)-2-methylmalate hydro-lyase (2-methylmaleate-forming), encoded by ATSus_1_4G20400. Evidence and GPR from Uniprot or BRENDA
- H2O, water + [FA0705] CoA 2:0 [Acetyl coenzyme A] + 3-Methyl-2-oxobutanoate → H+, proton + alpha-Isopropylmalate + CoA in the chloroplast. acetyl-CoA:3-methyl-2-oxobutanoate C-acetyltransferase (thioester-hydrolysing, carboxymethyl-forming); (EC 2.3.3.13), encoded by ATSus_1_1G27200.
- alpha-Ketoglutarate, 2-Oxoglutarate + H+, proton + L-Isoleucine → Glutamate + (S)-3-Methyl-2-oxopentanoic acid in the chloroplast. L-Isoleucine:2-oxoglutarate aminotransferase (EC 2.6.1.42), encoded by ATSus_1_3G45640.
- Glutamate + 4-Methyl-2-oxopentanoate → alpha-Ketoglutarate, 2-Oxoglutarate + L-Leucine in the chloroplast. L-Leucine:2-oxoglutarate aminotransferase (reversible) (EC 2.6.1.42), encoded by ATSus_1_3G45640.
- alpha-Ketoglutarate, 2-Oxoglutarate + L-Leucine → Glutamate + 4-Methyl-2-oxopentanoate in the chloroplast. L-Leucine:2-oxoglutarate aminotransferase (EC 2.6.1.42), encoded by ATSus_1_3G45640.
- Glutamate + 3-Methyl-2-oxobutanoate → alpha-Ketoglutarate, 2-Oxoglutarate + L-Valine in the chloroplast. L-Valine:2-oxoglutarate aminotransferase (reversible) (EC 2.6.1.42), encoded by ATSus_1_3G45640.
- alpha-Ketoglutarate, 2-Oxoglutarate + L-Valine → Glutamate + 3-Methyl-2-oxobutanoate in the chloroplast. L-Valine:2-oxoglutarate aminotransferase (EC 2.6.1.42), encoded by ATSus_1_3G45640.
- Glutamate + (S)-3-Methyl-2-oxopentanoic acid → alpha-Ketoglutarate, 2-Oxoglutarate + H+, proton + L-Isoleucine in the chloroplast. L-Isoleucine:2-oxoglutarate aminotransferase (reversible) (EC 2.6.1.42), encoded by ATSus_1_3G45640.
- 2 H+, proton + alpha-Isopropylmalate → H2O, water + 2-Isopropylmaleate in the chloroplast. 2-Isopropylmalate hydro-lyase (EC 4.2.1.33), encoded by ATSus_1_2G42050 and ATSus_1_4G20400.
- H2O, water + [FA0705] CoA 2:0 [Acetyl coenzyme A] + 3-Methyl-2-oxobutanoate → H+, proton + alpha-Isopropylmalate + CoA in the chloroplast. acetyl-CoA:3-methyl-2-oxobutanoate C-acetyltransferase (thioester-hydrolysing, carboxymethyl-forming); (EC 2.3.3.13), encoded by ATSus_1_1G65910.
- 2 H+, proton + (2R,3S)-3-Isopropylmalate → H2O, water + 2-Isopropylmaleate in the chloroplast. 3-Isopropylmalate hydro-lyase (EC 4.2.1.33), encoded by ATSus_1_2G42050 and ATSus_1_4G20400.
- H2O, water + [FA0705] CoA 2:0 [Acetyl coenzyme A] + 3-Methyl-2-oxobutanoate → H+, proton + alpha-Isopropylmalate + CoA in the chloroplast. acetyl-CoA:3-methyl-2-oxobutanoate C-acetyltransferase (thioester-hydrolysing, carboxymethyl-forming); (EC 2.3.3.13), encoded by ATSus_1_5G29740.
- H+, proton + (2R,3S)-3-Isopropylmalate + NAD+ → NADH + (2S)-2-Isopropyl-3-oxosuccinate in the chloroplast. (2R,3S)-3-isopropylmalate:NAD+ oxidoreductase (EC 1.1.1.85), encoded by ATSus_1_1G72240.
- (2S)-2-Isopropyl-3-oxosuccinate → H+, proton + 4-Methyl-2-oxopentanoate + CO2, carbon dioxide in the chloroplast. 2-Oxo-4-methyl-3-carboxypentanoate decarboxylation (EC 1.1.1.85), encoded by ATSus_1_1G72240.
- NADPH + H+, proton + 3-Hydroxy-3-methyl-2-oxobutanoic acid → NADP+ + (R)-2,3-dihydroxy-3-methylbutanoate in the chloroplast. (R)-2,3-Dihydroxy-3-methylbutanoate:NADP+ oxidoreductase (isomerizing) (reversible) (EC 1.1.1.86), encoded by ATSus_1_3G54120.
- NADP+ + (R)-2,3-dihydroxy-3-methylbutanoate → NADPH + H+, proton + 3-Hydroxy-3-methyl-2-oxobutanoic acid in the chloroplast. (R)-2,3-Dihydroxy-3-methylbutanoate:NADP+ oxidoreductase (isomerizing) (EC 1.1.1.86), encoded by ATSus_1_3G54120.
- NADPH + H+, proton + (R)-3-Hydroxy-3-methyl-2-oxopentanoate → NADP+ + (R)-2,3-Dihydroxy-3-methylpentanoate in the chloroplast. (R)-2,3-Dihydroxy-3-methylpentanoate:NADP+ oxidoreductase (isomerizing) (reversible) (EC 1.1.1.86), encoded by ATSus_1_3G54120.
- NADP+ + (R)-2,3-Dihydroxy-3-methylpentanoate → NADPH + H+, proton + (R)-3-Hydroxy-3-methyl-2-oxopentanoate in the chloroplast. (R)-2,3-Dihydroxy-3-methylpentanoate:NADP+ oxidoreductase (isomerizing) (EC 1.1.1.86), encoded by ATSus_1_3G54120.
- Pyruvate + 2 H+, proton + 2-Oxobutanoate → (S)-2-Aceto-2-hydroxybutanoate + CO2, carbon dioxide in the chloroplast. pyruvate:2-oxobutanoate acetaldehydetransferase (decarboxylating) (EC 2.2.1.6), encoded by ATSus_1_3G44540.
- (S)-2-Aceto-2-hydroxybutanoate → (R)-3-Hydroxy-3-methyl-2-oxopentanoate in the chloroplast. (S)-2-Aceto-2-hydroxybutanoate:NADP+ oxidoreductase (isomerizing) (EC 1.1.1.86), encoded by ATSus_1_3G54120.
- (R)-3-Hydroxy-3-methyl-2-oxopentanoate → (S)-2-Aceto-2-hydroxybutanoate in the chloroplast. (S)-2-Aceto-2-hydroxybutanoate:NADP+ oxidoreductase (isomerizing) (reversible) (EC 1.1.1.86), encoded by ATSus_1_3G54120.
- (R)-2,3-Dihydroxy-3-methylpentanoate → H2O, water + (S)-3-Methyl-2-oxopentanoic acid in the chloroplast. (R)-2,3-Dihydroxy-3-methylpentanoate hydro-lyase (EC 4.2.1.9), encoded by ATSus_1_3G33130.
- H2O, water + [FA0705] CoA 2:0 [Acetyl coenzyme A] + 3-Methyl-2-oxobutanoate → H+, proton + alpha-Isopropylmalate + CoA in the chloroplast. acetyl-CoA:3-methyl-2-oxobutanoate C-acetyltransferase (thioester-hydrolysing, carboxymethyl-forming); (EC 2.3.3.13), encoded by ATSus_1_5G29750.
- H2O, water + 2-Methylmaleate → D-erythro-3-Methylmalate in the chloroplast. 2-methylmaleate hydratase;, encoded by ATSus_1_4G20400. Evidence and GPR from Uniprot or BRENDA
- H2O, water + 2-Isopropylmaleate → 2 H+, proton + alpha-Isopropylmalate in the chloroplast. 2-Isopropylmalate hydro-lyase (reversible) (EC 4.2.1.33), encoded by ATSus_1_2G42050 and ATSus_1_4G20400.
- H2O, water + 2-Isopropylmaleate → 2 H+, proton + (2R,3S)-3-Isopropylmalate in the chloroplast. 3-Isopropylmalate hydro-lyase (reversible) (EC 4.2.1.33), encoded by ATSus_1_2G42050 and ATSus_1_4G20400.
- H2O, water + 3-Methyl-2-oxobutanoate → (R)-2,3-dihydroxy-3-methylbutanoate in the chloroplast. (R)-2,3-Dihydroxy-3-methylbutanoate hydro-lyase (reversible) (EC 4.2.1.9), encoded by ATSus_1_3G33130.
- (R)-2,3-dihydroxy-3-methylbutanoate → H2O, water + 3-Methyl-2-oxobutanoate in the chloroplast. (R)-2,3-Dihydroxy-3-methylbutanoate hydro-lyase (EC 4.2.1.9), encoded by ATSus_1_3G33130.

Genes: ATSus_1_3G44540, ATSus_1_1G72240, ATSus_1_3G18910, ATSus_1_3G45640, ATSus_1_1G27200, ATSus_1_1G65910, ATSus_1_5G29740, ATSus_1_5G29750, ATSus_1_4G20400, ATSus_1_2G42050, ATSus_1_3G54120, ATSus_1_3G33130

Subsystem: Valine, leucine and isoleucine biosynthesis